Butanoate metabolism in Corynebacterium diphtheriae
Subsystem of 1717.498 (emmamglass/PATHGENN), a genome-scale metabolic model of Corynebacterium diphtheriae. It holds 3 reactions and 2 genes.
The model file names no subsystems; reactions are grouped by the subsystem or pathway that their identifiers have in BiGG, VMH, KEGG or MetaCyc, so a group may be only a fragment of its pathway.
The model names genes by KEGG entries, such as cdi:DIP0990. These are probably homologs, not this organism's own genes.

1. (S)-2-Hydroxy-2-Methyl-3-Oxobutanoate Carboxy-Lyase, EC 4.1.1.5
   (2S)-2-hydroxy-2-methyl-3-oxobutanoate + H+ → (-)-acetoin + CO2  (cytosol)
   Genes: cdi:DIP0990

2. (R)-Acetoin:NAD+ oxidoreductase, EC 1.1.1.303
   NAD + (-)-acetoin ⇌ DTYL + NADH + H+  (cytosol)
   Genes: cdr:CDHC03_2028

3. (R,R)-Butane-2,3-diol:NAD+ oxidoreductase, EC 1.1.1.4
   BDOH + NAD ⇌ ACTN + NADH + H+  (cytosol)
   Genes: cdr:CDHC03_2028

Genes: cdi:DIP0990, cdr:CDHC03_2028